Path2Models BMID000000141648: Ascorbate and aldarate metabolism
Organism: Corynebacterium ulcerans (strain BR-AD22)
2 reactions and 4 genes.
The model assigns no subsystems; reactions are grouped by the KEGG pathway of their KEGG reaction, so a group may be only a fragment of its pathway. Arrows are two-way because the pipeline did not curate directions.

1. UDP-glucose:NAD+ 6-oxidoreductase (MNXR24865_i), EC 1.1.1.22
   H2O + UDP-D-glucose(2-) + 2 NAD(+) <-> 3 H(+) + 2 NADH(2-) + UDP-alpha-D-glucuronate(3-)  (intracellular)
   Genes: CULC22_02160 or MetaCyc_GHG6_2207_MONOMER

2. R07671 (MNXR60472_i), EC 2.7.1.69
   ascorbate + Protein N(pi)-phospho-L-histidine <-> Protein histidine + L-ascorbate-6-phosphate  (intracellular)
   Genes: CULC22_00126 or CULC22_00127